Purine catabolism in Escherichia coli PA28
Subsystem of AGORA2 Escherichia coli PA28, a genome-scale metabolic model of Escherichia coli PA28, version 2.01. It holds 14 reactions and 15 genes.

1. 5aizc decarboxylase (5AIZCDC), EC 4.1.1.21
   5-amino-1-(5-phospho-D-ribosyl)imidazole-4-carboxylate + H+ => 5-amino-1-(5-phospho-D-ribosyl)imidazole + CO2  (cytosol)
   Genes: (ECPA28_RS21875 and ECPA28_RS21870) or ECPA28_RS21875 or ECPA28_RS21870

2. Adenosine Deaminase (ADA), EC 3.5.4.4
   Adenosine + H2O + H+ => Inosine + Ammonium  (cytosol)
   Genes: ECPA28_RS14740

3. Purine-Nucleoside Phosphorylase (Inosine) (PUNP5), EC 2.4.2.1, 2.4.2.15
   Inosine + phosphate <=> Hypoxanthine + alpha-D-Ribose 1-phosphate  (cytosol)
   Genes: ECPA28_RS24705

4. Purine-Nucleoside Phosphorylase (Deoxyinosine) (PUNP6), EC 2.4.2.1, 2.4.2.4
   Deoxyinosine + phosphate <=> 2-Deoxy-D-ribose 1-phosphate + Hypoxanthine  (cytosol)
   Genes: ECPA28_RS24705

5. Purine-Nucleoside Phosphorylase (Deoxyadenosine) (PUNP2), EC 2.4.2.1
   2-deoxyadenosine + phosphate <=> 2-Deoxy-D-ribose 1-phosphate + Adenine  (cytosol)
   Genes: ECPA28_RS24705

6. Purine-Nucleoside Phosphorylase (Deoxyguanosine) (PUNP4), EC 2.4.2.1, 2.4.2.4
   Deoxyguanosine + phosphate <=> 2-Deoxy-D-ribose 1-phosphate + Guanine  (cytosol)
   Genes: ECPA28_RS24705

7. Guanine Deaminase (GUAD), EC 3.5.4.3
   Guanine + H2O + H+ => Ammonium + Xanthine  (cytosol)
   Genes: ECPA28_RS07535

8. Xanthine phosphoribosyltransferase, reversible (XPPTr), EC 2.4.2.22, 2.4.2.8
   Diphosphate + Xanthosine 5-phosphate <=> 5-Phospho-alpha-D-ribose 1-diphosphate + Xanthine  (cytosol)
   Genes: ECPA28_RS24020 or ECPA28_RS23330

9. Xanthine:NAD+ Oxidoreductase (r0502), EC 1.17.1.4
   H2O + NAD+ + Xanthine => H+ + NADH + Urate  (cytosol)
   Genes: ECPA28_RS23125 or (ECPA28_RS07605 and ECPA28_RS07610 and ECPA28_RS07615)

10. Purine-Nucleoside Phosphorylase (Guanosine) (PUNP3), EC 2.4.2.1, 2.4.2.15
   Guanosine + phosphate <=> Guanine + alpha-D-Ribose 1-phosphate  (cytosol)
   Genes: ECPA28_RS24705

11. adenosine hydrolase (ADNUC), EC 3.2.2.8
   Adenosine + H2O => Adenine + D-ribose  (cytosol)
   Genes: ECPA28_RS24485 or ECPA28_RS11190

12. 5-Nucleotidase (IMP) (NTD11), EC 3.1.3.5, 3.1.3.99
   H2O + IMP => Inosine + phosphate  (cytosol)
   Genes: ECPA28_RS22105

13. ureidoglycolate dehydrogenase (URDGLYCD), EC 1.1.1.154
   NAD+ + (-)-Ureidoglycolate => H+ + NADH + Oxalureate  (cytosol)
   Genes: ECPA28_RS21900

14. (S)-urdglyc[c]:nad[c]P+ oxidoreductase (URDGLYCR), EC 1.1.1.154
   NADP+ + (-)-Ureidoglycolate <=> H+ + NADPH + Oxalureate  (cytosol)
   Genes: ECPA28_RS21900

Genes: ECPA28_RS21875, ECPA28_RS21870, ECPA28_RS14740, ECPA28_RS24485, ECPA28_RS11190, ECPA28_RS07535, ECPA28_RS22105, ECPA28_RS24705, ECPA28_RS21900, ECPA28_RS24020, ECPA28_RS23330, ECPA28_RS23125, ECPA28_RS07605, ECPA28_RS07610, ECPA28_RS07615